1261064.4 (emmamglass/Gardnerella_Pangenome): genome-scale metabolic model of Gardnerella vaginalis JCP8066
File 1261064.4.sbml in the GitHub repository emmamglass/Gardnerella_Pangenome.

The model has 715 reactions, 807 metabolites and 447 genes. Metabolites by compartment: cytosol 762, extracellular 45.
The model file names no subsystems; reactions are grouped by the subsystem or pathway that their identifiers have in BiGG, VMH, KEGG or MetaCyc, so a group may be only a fragment of its pathway.

Subsystems (reactions, genes):
- Reactions with no subsystem: 96, 56
- Purine metabolism: 67, 70
- Exchange and demand reactions: 46, 0
- Transport: 44, 0
- Pyrimidine metabolism: 38, 54
- Aminoacyl-tRNA biosynthesis: 20, 23
- Metabolism of xenobiotics by cytochrome P450: 20, 2
- Glycolysis / Gluconeogenesis: 19, 24
- Arginine and proline metabolism: 15, 12
- Cysteine and methionine metabolism: 15, 17
- Starch and sucrose metabolism: 14, 16
- One carbon pool by folate: 14, 9
- Pentose phosphate pathway: 13, 17
- Amino sugar and nucleotide sugar metabolism: 13, 12
- Nicotinate and nicotinamide metabolism: 12, 14
- Phenylalanine, tyrosine and tryptophan biosynthesis: 12, 14
- Porphyrin and chlorophyll metabolism: 11, 14
- Glycine, serine and threonine metabolism: 11, 13
- Folate biosynthesis: 10, 4
- Alanine, aspartate and glutamate metabolism: 9, 12
- Phenylalanine metabolism: 8, 10
- Peptidoglycan biosynthesis: 8, 12
- Fructose and mannose metabolism: 8, 8
- Pantothenate and CoA biosynthesis: 8, 6
- Terpenoid backbone biosynthesis: 8, 5
- Galactose metabolism: 7, 8
- Ubiquinone and other terpenoid-quinone biosynthesis: 7, 4
- Streptomycin biosynthesis: 6, 7
- Selenocompound metabolism: 6, 12
- Drug metabolism - other enzymes: 6, 5
- Thiamine metabolism: 6, 4
- Glycerophospholipid metabolism: 6, 5
- Glycerolipid metabolism: 5, 8
- Propanoate metabolism: 5, 6
- Pyruvate metabolism: 4, 4
- Tyrosine metabolism: 4, 4
- Vitamin B6 metabolism: 4, 4
- Valine, leucine and isoleucine degradation: 4, 3
- Riboflavin metabolism: 4, 3
- Drug metabolism - cytochrome P450: 4, 2
- Glyoxylate and dicarboxylate metabolism: 4, 5
- Limonene and pinene degradation: 4, 1
- Butanoate metabolism: 4, 3
- Aminobenzoate degradation: 3, 3
- Lysine biosynthesis: 3, 5
- Valine, leucine and isoleucine biosynthesis: 3, 3
- Carbon fixation in photosynthetic organisms: 3, 4
- Pentose and glucuronate interconversions: 3, 4
- D-Glutamine and D-glutamate metabolism: 3, 4
- Tryptophan metabolism: 2, 3
- Fatty Acid Degradation: 2, 3
- Fatty acid biosynthesis: 2, 4
- D-Alanine metabolism: 2, 3
- Biotin metabolism: 2, 2
- Citrate cycle (TCA cycle): 2, 3
- Nitrogen metabolism: 2, 4
- Histidine metabolism: 2, 1
- Sphingolipid metabolism: 2, 3
- Chloroalkane and chloroalkene degradation: 2, 3
- Naphthalene degradation: 2, 2
- Taurine and hypotaurine metabolism: 2, 2
- Inositol phosphate metabolism: 2, 1
- Glutathione metabolism: 2, 1
- Cyanoamino acid metabolism: 2, 1
- Methane metabolism: 2, 2
- Styrene degradation: 1, 2
- Fatty acid elongation: 1, 1
- S-methyl-5'-thioadenosine degradation III: 1, 1
- Biosynthesis of ansamycins: 1, 2
- Zeatin biosynthesis: 1, 1
- Sulfur metabolism: 1, 1
- molybdenum cofactor biosynthesis: 1, 2
- Caprolactam degradation: 1, 1
- Synthesis and degradation of ketone bodies: 1, 1
- Ascorbate and aldarate metabolism: 1, 1
- Steroid hormone biosynthesis: 1, 1
- Retinol metabolism: 1, 1
- Glycosphingolipid biosynthesis - ganglio series: 1, 3
- superpathway of seleno-compound metabolism: 1, 2
- Chlorocyclohexane and chlorobenzene degradation: 1, 1
- enterobacterial common antigen biosynthesis: 1, 1
- cyanate degradation: 1, 1
- Butirosin and neomycin biosynthesis: 1, 1
- Phenylpropanoid biosynthesis: 1, 1
- N-Glycan biosynthesis: 1, 1
- Nitrotoluene degradation: 1, 1
- superpathway of chorismate metabolism: 1, 0
- L-tyrosine degradation III: 1, 0
- assimilatory sulfate reduction II: 1, 0
- pyridoxal 5'-phosphate biosynthesis II: 1, 0
- Steroid biosynthesis: 1, 0
- superpathway of coenzyme A biosynthesis III (mammals): 1, 0
- hydrogen sulfide biosynthesis II (mammalian): 1, 0
- lovastatin biosynthesis: 1, 0
- sulfur oxidation II (Fe+3-dependent): 1, 0
- sulfide oxidation IV (metazoa): 1, 0
- L-methionine biosynthesis I: 1, 0
- nitrogen fixation I (ferredoxin): 1, 0
- sulfide oxidation III (persulfide dioxygenase): 1, 0
- archaetidylserine and archaetidylethanolamine biosynthesis: 1, 0
- hydrogen production I: 1, 0

Biomass reaction Biomass Reaction: 0.4 Protein biosynthesis + 0.15 RNA transcription + 0.05 DNA replication + 0.05 Lipid + 0.2 Cofactor Pool + 20 H2O + 20 ATP => Biomass + 20 ADP + 20 Phosphate